Generated by homology with MetaCyc database (JunGeng/Microbiota-D3): folate transformations II
Organism: Bacteroides xylanisolvens
9 reactions and 10 genes.

reaction | equation | compartment | EC | gene rule | PMID
cob(I)alamin-dependent methionine synthase | 5-METHYL-THF-GLU-N + L-homocysteine => L-methionine + H4PteGlun | system | 2.1.1.13 | WP_049703082.1 or WP_141409092.1 | -
serine hydroxymethyltransferase;5,10-methylenetetrahydrofolate:glycine hydroxymethyltransferase | L-serine + H4PteGlun <=> glycine + (-)CH2H4folate + H2O | system | 2.1.2.1 | glyA [WP_004303451.1] | -
gcv system;glycine decarboxylase;glycine cleavage complex | glycine + NAD+ + H4PteGlun <=> ammonium + CO2 + (-)CH2H4folate + NADH | system | - | WP_120079044.1 or WP_141409191.1 | -
dTMP synthase;thymidylate synthase;5,10-methylenetetrahydrofolate:dUMP C-methyltransferase | dUMP + (-)CH2H4folate => DIHYDROFOLATE-GLU-N + dTMP | system | 2.1.1.45 | WP_141409532.1 | -
dihydrofolate reductase | DIHYDROFOLATE-GLU-N + NADPH + H+ => NADP+ + H4PteGlun | system | 1.5.1.3 | WP_141409533.1 | -
formate--tetrahydrofolate ligase;formate:tetrahydrofolate ligase;formyltetrahydrofolate synthetase;formate:tetrahydropteroylpolyglutamate ligase;formate-tetrahydrofolate ligase | ATP + formate + H4PteGlun <=> ADP + FORMYL-THF-GLU-N + phosphate | system | 6.3.4.3 | INE92_RS07520 [WP_008640016.1] | -
methenyl tetrahydrofolate cyclohydrolase;methenyltetrahydrofolate cyclohydrolase;5,10-methenyltetrahydrofolate 5-hydrolase (decyclizing);5,10-methenyl-tetrahydropteroyl-[gamma-Glu] 5-hydrolase (decyclizing) | 5-10-METHENYL-THF-GLU-N + H2O <=> FORMYL-THF-GLU-N + H+ | system | 3.5.4.9 | folD [WP_004312924.1] or WP_008645757.1 | -
NADP-dependent methylene tetrahydrofolate dehydrogenase;NADP+-dependent methylenetetrahydrofolate dehydrogenase;NADP-dependent methylenetetrahydrofolate dehydrogenase;5,10-methylenetetrahydrofolate:NADP+ oxidoreductase | (-)CH2H4folate + NADP+ <=> 5-10-METHENYL-THF-GLU-N + NADPH | system | 1.5.1.5 | folD [WP_004312924.1] | -
5,10-methenyltetrahydrofolate hydrolase | 5-10-METHENYL-THF-GLU-N + H2O => N5-Formyl-THF-Glu-N + H+ | system | - | glyA [WP_004303451.1] | -